One subsystem of Lactobacillus johnsonii strain 987_LJOH (Tjmoutinho/Lactobacillus), a genome-scale metabolic model of Lactobacillus johnsonii: 9 reactions and 9 genes.
The model file names no subsystems; reactions are grouped by the subsystem or pathway that their identifiers have in BiGG, VMH, KEGG or MetaCyc, so a group may be only a fragment of its pathway.

- Phosphate + TRHL ⇌ D-Glucose + beta-D-Glucose 1-phosphate in the cytosol. alpha,alpha-Trehalose:orthophosphate beta-D-glucosyltransferase (EC 2.4.1.64), encoded by 33959_._146_._peg_._1616.
- Phosphate + Maltose ⇌ D-Glucose + beta-D-Glucose 1-phosphate in the cytosol. Maltose:phosphate 1-beta-D-glucosyltransferase (EC 2.4.1.8), encoded by 33959_._146_._peg_._1616.
- H2O + Trehalose 6-phosphate ⇌ D-Glucose + D-glucose-6-phosphate in the cytosol. alpha,alpha-Trehalose-6-phosphate phosphoglucohydrolase (EC 3.2.1.122, 3.2.1.93), encoded by 33959_._146_._peg_._1976 or 33959_._146_._peg_._1991.
- H2O + Amylotriose ⇌ D-Glucose + Maltose in the cytosol. Maltodextrin glucosidase (maltotriose) (EC 2.4.1.8, 3.2.1.20), encoded by 33959_._146_._peg_._1618.
- H2O + TRHL ⇌ 2 D-Glucose in the cytosol. alpha,alpha-Trehalose glucohydrolase (EC 3.2.1.28), encoded by 33959_._146_._peg_._1572.
- H2O + Maltose → 2 D-Glucose in the cytosol. maltose glucohydrolase (EC 3.2.1.20), encoded by 33959_._146_._peg_._1618 or 33959_._146_._peg_._479.
- beta-D-Glucose 1-phosphate ⇌ beta-D-Glucose 6-phosphate in the cytosol. beta-D-Glucose 1-phosphate 1,6-phosphomutase (EC 5.4.2.6), encoded by 33959_._146_._peg_._1615 or 33959_._146_._peg_._1615.
- H+ + Glucose-1-phosphate + 1,3-Bisphospho-D-glycerate ⇌ 3-Phosphoglycerate + alpha-D-glucose-1,6-biphosphate in the cytosol. 3-phospho-D-glyceroyl-phosphate:alpha-D-glucose-1-phosphate 6-phosphotransferase (EC 2.7.1.106), encoded by 33959_._146_._peg_._1173.
- H2O + maltose-6-phosphate → D-Glucose + D-glucose-6-phosphate in the cytosol. Maltose-6'-phosphate 6-phosphoglucohydrolase (EC 3.2.1.122), encoded by 33959_._146_._peg_._558.

Subsystem: Starch and sucrose metabolism